Peptidoglycan biosynthesis in Helicobacter pylori Aklavik117
Subsystem of 1055531.3 (emmamglass/PATHGENN), a genome-scale metabolic model of Helicobacter pylori Aklavik117. It holds 6 reactions and 7 genes.
The model file names no subsystems; reactions are grouped by the subsystem or pathway that their identifiers have in BiGG, VMH, KEGG or MetaCyc, so a group may be only a fragment of its pathway.
Gene identifiers with a prefix, such as hpya:HPAKL117_03505, appear to be sequence matches in KEGG and can belong to other species.

1. Udp-N-Acetylmuramoyl-L-Alanyl-D-Glutamyl-L-Lysine:Alanyl-D-Alanine Ligase (Adp-Forming) (rxn03140_c), EC 6.3.2.10
   UDP-N-acetylmuramoyl-L-alanyl-D-glutamyl-L-lysine + ATP + Ala-Ala <-> UDP-N-acetylmuramoyl-L-alanyl-D-glutamyl-L-lysyl-D-alanyl-D-alanine + ADP + Phosphate + H+  (cytosol)
   Genes: hpya:HPAKL117_03505 or hmo:HM1_1592 or thu:AC731_011185

2. Undecaprenyl-diphosphate phosphohydrolase (rxn03901_c), EC 3.6.1.27
   Bactoprenyl diphosphate + H2O -> Phosphate + 2 H+ + Undecaprenylphosphate  (cytosol)
   Genes: hcm:HCD_02085 or hpya:HPAKL117_04075

3. Udpmurac(Oyl-L-Ala-D-Gamma-Glu-L-Lys-D-Ala-D-Ala):Undecaprenyl-Phosphate Phospho-N-Acetylmuramoyl-Pentapeptide-Transferase (rxn03903_c), EC 2.7.8.13
   Undecaprenylphosphate + UDPMurAc(oyl-L-Ala-D-gamma-Glu-L-Lys-D-Ala-D-Ala) <-> MurAc(oyl-L-Ala-D-gamma-Glu-L-Lys-D-Ala-D-Ala)-diphospho- undecaprenol + UMP  (cytosol)
   Genes: hpye:HPOKI154_02685

4. Udp-N-Acetylmuramoyl-L-Alanyl-Gamma-D-Glutamyl-Meso-2,6-Diaminopimeloyl-D-Alanyl-D-Alanine:Undecaprenyl-Phosphate Phospho-N-Acetylmuramoyl-Pentapeptide-Transferase (rxn03904_c), EC 2.7.8.13
   UDP-N-acetylmuramoyl-L-alanyl-D-glutamyl-6-carboxy-L-lysyl-D-alanyl- D-alanine + Undecaprenylphosphate <-> Undecaprenyl-diphospho-N-acetylmuramoyl-L-alanyl-D-glutamyl-meso-2-6-diaminopimeloyl-D-alanyl-D-alanine + UMP  (cytosol)
   Genes: hpye:HPOKI154_02685

5. Udp-N-Acetyl-D-Glucosamine:Undecaprenyl-Diphospho-N-Acetylmuramoyl-L-Alanyl-Gamma-D-Glutamyl-Meso-2,6-Diaminopimeloyl-D-Alanyl-D-Alanine 4-Beta-N-Acetylglucosaminlytransferase (rxn03408_c), EC 2.4.1.227
   Undecaprenyl-diphospho-N-acetylmuramoyl-L-alanyl-D-glutamyl-meso-2-6-diaminopimeloyl-D-alanyl-D-alanine + UDP-N-acetylglucosamine <-> Undecaprenyl-diphospho-N-acetylmuramoyl--N-acetylglucosamine-L-ala-D-glu-meso-2-6-diaminopimeloyl-D-ala-D-ala + UDP  (cytosol)
   Genes: hpya:HPAKL117_05435

6. Udp-N-Acetyl-D-Glucosamine:N-Acetyl-Alpha-D-Muramyl(Oyl-L-Ala-Gamma-D-Glu-L-Lys-D-Ala-D-Ala)-Diphosphoundecaprenol 4-Beta-N-Acetylglucosaminlytransferase (rxn03933_c), EC 2.4.1.227
   UDP-N-acetylglucosamine + MurAc(oyl-L-Ala-D-gamma-Glu-L-Lys-D-Ala-D-Ala)-diphospho- undecaprenol <-> Undecaprenyl-diphospho-N-acetylmuramoyl-(N-acetylglucosamine)-L-alanyl-gamma-D-glutamyl-L-lysyl-D-alanyl-D-alanine + UDP  (cytosol)
   Genes: hpya:HPAKL117_05435